One subsystem of Gut microbiome atlas model msp_0305, a genome-scale metabolic model of Roseburia sp. CAG:303 (metagenomic species pangenome msp_0305): 5 reactions.
The model file names no subsystems; reactions are grouped by the subsystem or pathway that their identifiers have in BiGG, VMH, KEGG or MetaCyc, so a group may be only a fragment of its pathway.

reaction | equation | compartment | EC | gene rule | PMID
L-Leucine:2-oxoglutarate aminotransferase | 2-Oxoglutarate + L-Leucine <=> L-Glutamate + 4MOP | cytosol | 2.6.1.42, 2.6.1.6, 2.6.1.67 | - | -
L-Valine:2-oxoglutarate aminotransferase | 2-Oxoglutarate + L-Valine <=> L-Glutamate + 3-Methyl-2-oxobutanoate | cytosol | 2.6.1.42, 2.6.1.6 | - | -
L-Isoleucine:2-oxoglutarate aminotransferase | 2-Oxoglutarate + L-Isoleucine <=> L-Glutamate + 3MOP | cytosol | 2.6.1.42 | - | -
Propanoyl-CoA:carbon-dioxide ligase (ADP-forming) | ATP + Propionyl-CoA + H2CO3 => ADP + Phosphate + H+ + D-methylmalonyl-CoA | cytosol | 6.4.1.3 | - | -
3-Methylcrotonoyl-CoA:carbon-dioxide ligase (ADP-forming) | ATP + H2CO3 + Dimethylacryloyl-CoA <=> ADP + Phosphate + H+ + 3-Methylglutaconyl-CoA | cytosol | 6.4.1.4 | - | -

Subsystem: Valine, leucine and isoleucine degradation